Purine metabolism in an organism or community that the file does not name
Subsystem of GCF_003459885.1 (pascalaldo/bigg_models_data), a genome-scale metabolic model of an organism or community that the file does not name. It holds 7 reactions and 4 genes.
The model file names no subsystems; reactions are grouped by the subsystem or pathway that their identifiers have in BiGG, VMH, KEGG or MetaCyc, so a group may be only a fragment of its pathway.

- DGDP + H+ + Phosphoenolpyruvate => DGTP + Pyruvate in the cytosol. DGTP:pyruvate 2-O-phosphotransferase, cytosol (EC 2.7.1.40), encoded by CLOINNGCF_003459885_22845. Rhea 30791, 30792; KEGG R01858; MetaNetX MNXR95613.
- ATP + Reduced FMN => DATP + FMN C17H19N4O9P + H2O in the cytosol. ANTDR, encoded by CLOINNGCF_003459885_12160.
- ATP + GTP + 6 H+ => AMP + PppGpp in the cytosol. GDPDPKE, encoded by CLOINNGCF_003459885_05830.
- H2O + PppGpp => GTP + 7 H+ + Diphosphate in the cytosol. PPGPPDPE, encoded by CLOINNGCF_003459885_05830.
- ATP + IDP <=> ADP + ITP in the cytosol. Nucleoside diphosphate kinase  ATPIDP (EC 2.7.4.6), encoded by CLOINNGCF_003459885_05265. Rhea 30347, 30348; KEGG R00722; MetaNetX MNXR101941.
- Reduced FMN + GTP => DGTP + FMN C17H19N4O9P + H2O in the cytosol. RNTR2_2, encoded by CLOINNGCF_003459885_12160.
- DADP + H+ + Phosphoenolpyruvate => DATP + Pyruvate in the cytosol. DATP:pyruvate O2-phosphotransferase Purine metabolism EC:2.7.1.40, encoded by CLOINNGCF_003459885_22845. Rhea 30727, 30728; KEGG R01138; MetaNetX MNXR97145.